Inositol phosphate metabolism in Streptococcus sp. HSISS3
Subsystem of 1316412.3 (emmamglass/PATHGENN), a genome-scale metabolic model of Streptococcus sp. HSISS3. It holds 3 reactions and 2 genes.
The model file names no subsystems; reactions are grouped by the subsystem or pathway that their identifiers have in BiGG, VMH, KEGG or MetaCyc, so a group may be only a fragment of its pathway.
Gene identifiers with a prefix, such as strs:SSAL8618_03155, appear to be sequence matches in KEGG and can belong to other species.

1. scyllo-inositol:NADP+ oxidoreductase, EC 1.1.1.-, 1.1.1.371
   scyllo-Inositol + NADP <=> 2-Inosose + NADPH + H+  (cytosol)
   Genes: strs:SSAL8618_03155

2. 1D-myo-Inositol 1-phosphate phosphohydrolase, EC 3.1.3.25
   Inositol 1-phosphate + H2O => Phosphate + L-Inositol  (cytosol)
   Genes: ssah:HSISS4_00941

3. 1D-myo-Inositol 4-phosphate phosphohydrolase, EC 3.1.3.25
   Inositol 4-phosphate + H2O => Phosphate + L-Inositol  (cytosol)
   Genes: ssah:HSISS4_00941